One subsystem of 1948775.0 (lanl/friendlyNets), a genome-scale metabolic model of Patescibacteria group bacterium UBA1441: 4 reactions and 2 genes.
The model file names no subsystems; reactions are grouped by the subsystem or pathway that their identifiers have in BiGG, VMH, KEGG or MetaCyc, so a group may be only a fragment of its pathway.

- dTDP-rhamnose + NADP <=> dTDP-4-oxo-L-rhamnose + NADPH + H+ in the cytosol. dTDP-6-deoxy-L-mannose:NADP+ 4-oxidoreductase (EC 1.1.1.133), encoded by MDA3840513.1.
- Glucose-1-phosphate + TTP => PPi + dTDPglucose in the cytosol. dTTP:alpha-D-glucose-1-phosphate thymidylyltransferase (EC 2.7.7.24), no gene assigned.
- dTDPglucose => dTDP-4-oxo-6-deoxy-D-glucose + H2O in the cytosol. dTDPglucose 4,6-hydro-lyase (EC 4.2.1.46), encoded by MDA3840130.1.
- dTDP-4-oxo-6-deoxy-D-glucose => dTDP-4-oxo-L-rhamnose in the cytosol. dTDP-4-dehydro-6-deoxy-D-glucose 3,5-epimerase (EC 5.1.3.13), no gene assigned.

Subsystem: Streptomycin biosynthesis